AGORA2 Enterococcus faecalis TX0109: Methionine and cysteine metabolism
Organism: Enterococcus faecalis TX0109
19 reactions and 29 genes.

- 5 Methyltetrahydropteroyltri L glutamate + S-Adenosyl-L-homocysteine + H+ <=> S-Adenosyl-L-methionine + Tetrahydropteroyltri L glutamate in the cytosol. Methyltransferase (EC 2.1.1.-), encoded by WP_002386075.1.
- 3 S-Adenosyl-L-methionine <=> 3 5-Methylthioadenosine + 4 H+ + Nicotianamine in the cytosol. S-adenosyl-L-methionine:S-adenosyl-L-methionine 3-amino-3-carboxypropyltransferase, encoded by HMPREF9505_RS15525.
- S-Adenosyl-L-homocysteine + H2O <=> Adenosine + L-homocysteine in the cytosol. Adenosylhomocysteinase (EC 3.3.1.1), encoded by HMPREF9505_RS14300 or WP_002398192.1.
- L-homocysteine + L-serine => L-cystathionine + H2O in the cytosol. Cystathionine Beta-Synthase (EC 4.2.1.22), encoded by 749502.3.1953_8.peg or 749502.3.2322_5.peg.
- L-cystathionine + H2O => 2-Oxobutanoate + L-cysteine + Ammonium in the cytosol. Cystathionine G-Lyase (EC 4.4.1.1), encoded by HMPREF9505_RS13600.
- H2O + O-Succinyl-L-homoserine <=> 2-Oxobutanoate + H+ + Ammonium + Succinate in the cytosol. O-succinylhomoserine lyase (elimination), reversible (EC 4.2.99.9), encoded by WP_002398526.1 or WP_002358342.1.
- L-cysteine + O-Succinyl-L-homoserine <=> L-cystathionine + H+ + Succinate in the cytosol. O-succinylhomoserine lyase reversible (EC 4.2.99.9), encoded by WP_002398526.1 or WP_002358342.1.
- L-cystathionine + H2O => L-homocysteine + Ammonium + Pyruvate in the cytosol. cystathionine b-lyase (EC 4.4.1.8), encoded by 749502.3.1365_18.peg.
- 3-Sulfolactate <=> H+ + Pyruvate + Sulfite in the cytosol. 3-sulfolactate bisulfite-lyase, encoded by HMPREF9505_RS12790 or WP_002358003.1.
- O-Acetyl-L-serine + Reduced thioredoxin + thiosulfate(2-) <=> Acetate + L-cysteine + H+ + Sulfite + Oxidized thioredoxin in the cytosol. cysteine synthase (Thiosulfate) (EC 2.5.1.47), encoded by HMPREF9505_RS15525.
- L-cysteine + H2O => Hydrogen sulfide + Ammonium + Pyruvate in the cytosol. Cysteine Desulfhydrase (EC 4.4.1.1), encoded by HMPREF9505_RS13600 or (HMPREF9505_RS07695 or HMPREF9505_RS10525).
- O-Acetyl-L-serine + Hydrogen sulfide => Acetate + L-cysteine + H+ in the cytosol. cysteine synthase (EC 2.5.1.47), encoded by 749502.3.1953_8.peg or 749502.3.2322_5.peg.
- L-Methionine Sulfoxide + Reduced thioredoxin <=> H2O + L-methionine + Oxidized thioredoxin in the cytosol. L-methionine-S-oxide reductase, reversible (EC 1.8.4.13, 1.8.4.14), encoded by HMPREF9505_RS15975.
- ATP + H2O + L-methionine => S-Adenosyl-L-methionine + phosphate + Diphosphate in the cytosol. Methionine Adenosyltransferase (EC 2.5.1.6), encoded by HMPREF9505_RS17355.
- S-Adenosyl-L-homocysteine + H2O <=> Adenine + S-Ribosyl-L-homocysteine in the cytosol. S-adenosylhomocysteine nucleosidase reversible (EC 3.2.2.9), encoded by HMPREF9505_RS13395 and HMPREF9505_RS13395.
- S-Ribosyl-L-homocysteine => 4,5-dihydroxy-2,3-pentanedione + L-homocysteine in the cytosol. S-ribosylhomocysteine cleavage enzyme (EC 4.4.1.21), encoded by WP_002357960.1 or HMPREF9505_RS12605.
- 3-Mercaptolactate + NAD+ <=> H+ + 3-mercaptopyruvate + NADH in the cytosol. 3-Mercaptolactate:NAD+ Oxidoreductase (EC 1.1.1.27), encoded by HMPREF9505_RS05830 or WP_002358635.1 or HMPREF9505_RS18050 or WP_002356251.1.
- Acetyl-CoA + L-serine => O-Acetyl-L-serine + CoA in the cytosol. Serine acetyltransferase (EC 2.3.1.30), encoded by 749502.3.1802_3.peg or 749502.3.602_1.peg.
- L-serine => Ammonium + Pyruvate in the cytosol. L-Serine Ammonia-Lyase Ec:4.3.1.17, encoded by (HMPREF9505_RS13280 or HMPREF9505_RS06365) and (HMPREF9505_RS06370 or HMPREF9505_RS13285).